2420309.3 (emmamglass/Bacterial_Pathogens_GENRE_Database): Glutathione metabolism
Organism: Streptococcus sp. FDAARGOS_521
4 reactions and 4 genes.
The model file names no subsystems; reactions are grouped by the subsystem or pathway that their identifiers have in BiGG, VMH, KEGG or MetaCyc, so a group may be only a fragment of its pathway.
Identifiers like llm:llmg_2331 are KEGG genes, often of other species, which seem to stand in for this genome's matching genes.

reaction | equation | compartment | EC | gene rule | PMID
rxn32133_c: Glutathione Reductase (Nadph) | Oxidized glutathione + NADPH + H+ <=> NADP + 2 GSH | cytosol | 1.6.4.2, 1.8.1.7 | llm:llmg_2331 or sag:SAG1375 | -
rxn31689_c: Cytosol Aminopeptidase | R-S-Cysteinylglycine + H2O <=> R-S-Alanine + Glycine | cytosol | 3.4.11.1, 3.4.11.2, 3.4.11.23 | sag:SAG0986 | -
rxn32991_c: L-cysteinylglycine dipeptidase | Cys-Gly + H2O <=> Glycine + L-Cysteine | cytosol | 3.4.11.1, 3.4.11.2, 3.4.11.23 | sag:SAG0986 | -
rxn27893_c: Gamma-Glutamylcysteine Synthetase | ATP + L-Glutamate + L-Cysteine => gamma-Glutamylcysteine + ADP + Phosphate + H+ | cytosol | 6.3.2.2 | sag:SAG1821 | -